Transport in Komagataella phaffii GS115 (part 14 of 31)
Subsystem of pcSecPichia (edkerk/pcSecYeastSpecies), a genome-scale metabolic model of Komagataella phaffii GS115. It holds 6203 reactions and 186 genes.
The model file names no subsystems; reactions are grouped by the subsystem or pathway that their identifiers have in BiGG, VMH, KEGG or MetaCyc, so a group may be only a fragment of its pathway.

- H2O [cytoplasm] + PAS_chr2-1_0753_translocate_3 [cytoplasm] => PAS_chr2-1_0753 [endoplasmic reticulum] + PAS_chr2-1_0753_sp [endoplasmic reticulum]. PAS_chr2-1_0753 Signal peptidase, no gene assigned.
- PAS_chr2-1_0753_sp [endoplasmic reticulum] => PAS_chr2-1_0753_sp [cytoplasm]. PAS_chr2-1_0753_export sp to cytosol, no gene assigned.
- 8 Ubiquitin_for_Transfer [cytoplasm] + PAS_chr2-1_0753_DSB_M9_misf_G5 [endoplasmic reticulum] => 8 Ubiquitin [cytoplasm] + PAS_chr2-1_0753_DSB_M9_misf_G6 [cytoplasm]. PAS chr2-1 0753 DSB M9 ERADM sec Sbh1p Sss1p Ssh1p Cdc48p Ubx2p Ufd1p Npl4p complex, no gene assigned.
- PAS_chr2-1_0753_DSB_M9_misf_G6 [cytoplasm] => 4 N-Acetyl-D-glucosamine 1-phosphate [cytoplasm] + 14 D-Mannose [endoplasmic reticulum] + PAS_chr2-1_0753_misfolding [cytoplasm]. PAS chr2-1 0753 DSB M9 ERAD sec Dsk2p Rad23p Png1p Uba1p complex, no gene assigned.
- PAS_chr2-1_0753_DSB_M8_COP_coated [endoplasmic reticulum] => PAS_chr2-1_0753_DSB_M8_COP_coated [cytoplasm]. PAS_chr2-1_0753_DSB_M8_COPII_common_ERGLA_Sec12p_Sar1p_Sec23p_Sec24p_Erv29p COPII formation, no gene assigned.
- H2O [cytoplasm] + GTP [cytoplasm] + PAS_chr2-1_0753_DSB_M8_COP_coated [cytoplasm] => H+ [cytoplasm] + Phosphate [cytoplasm] + GDP [cytoplasm] + PAS_chr2-1_0753_DSB_M8 [Golgi]. PAS_chr2-1_0753_DSB_M8_COPII_common_ERGLA_Ypt1p_Uso1p_bug1p_Bet3p_Bet5p_Trs20p_Trs23p_Trs31p_Trs33p COPII fusion, no gene assigned.
- 2 H2O [cytoplasm] + 2 GTP [cytoplasm] + PAS_chr2-1_0753_DSB_M8_GNG_G4_mature [Golgi] => 2 H+ [cytoplasm] + 2 Phosphate [cytoplasm] + 2 GDP [cytoplasm] + PAS_chr2-1_0753_DSB_M8_GNG_G4_mature_COPI_G1 [cytoplasm]. PAS chr2-1 0753 DSB M8 GNG G4 mature GLER COPI formation Arf1p Gea2p Rer1p Erd2p Cop1p Sec26p Sec27p Sec21p Ret2p Sec28p Ret3p, no gene assigned.
- PAS_chr2-1_0753_DSB_M8_GNG_G4_mature_COPI_G1 [cytoplasm] => PAS_chr2-1_0753_mature [endoplasmic reticulum]. PAS chr2-1 0753 DSB M8 GNG G4 mature GLER COPI uncoating and fission Rer1p Ret2p Cop1p Sec27p Sec21p Bet1p, no gene assigned.
- PAS_chr2-1_0753_mature [endoplasmic reticulum] => PAS_chr2-1_0753_folding [endoplasmic reticulum membrane]. PAS_chr2-1_0753_DSB_M8_GNG_G4_mature_GLER3_final demand, no gene assigned.
- PAS_chr2-1_0753_folding [endoplasmic reticulum membrane] => MM8Ber_no_1_fwd_complex [cytoplasm]. MM8Ber_no_1_fwd_complex_formation, no gene assigned.
- PAS_chr2-1_0756_peptide [cytoplasm] => PAS_chr2-1_0756_peptide [vacuolar membrane]. Importing PAS_chr2-1_0756 into vm, no gene assigned.
- PAS_chr2-1_0756_subunit [vacuolar membrane] => PAS_chr2-1_0756_subunit [cytoplasm]. export PAS_chr2-1_0756 subunit from vm, no gene assigned.
- PAS_chr2-1_0756_subunit [vacuolar membrane] => PAS_chr2-1_0756_subunit [cytoplasm]. export PAS_chr2-1_0756 subunit from vm, no gene assigned.
- 11 H2O [cytoplasm] + 11 ATP [cytoplasm] + PAS_chr2-1_0759_translocate_3 [cytoplasm] => 11 H+ [cytoplasm] + 11 Phosphate [cytoplasm] + 11 ADP [cytoplasm] + PAS_chr2-1_0759 [endoplasmic reticulum]. PAS_chr2-1_0759_Post_translation_PSTA_sec_BIP_NEFS_complex, no gene assigned.
- H2O [cytoplasm] + PAS_chr2-1_0759_translocate_3 [cytoplasm] => PAS_chr2-1_0759 [endoplasmic reticulum] + PAS_chr2-1_0759_sp [endoplasmic reticulum]. PAS_chr2-1_0759_Signal peptidase, no gene assigned.
- PAS_chr2-1_0759_sp [endoplasmic reticulum] => PAS_chr2-1_0759_sp [cytoplasm]. PAS_chr2-1_0759_export sp to cytosol, no gene assigned.
- 8 Ubiquitin_for_Transfer [cytoplasm] + PAS_chr2-1_0759_M9_misf_G5 [endoplasmic reticulum] => 8 Ubiquitin [cytoplasm] + PAS_chr2-1_0759_M9_misf_G6 [cytoplasm]. PAS chr2-1 0759 M9 ERADM sec Sbh1p Sss1p Ssh1p Cdc48p Ubx2p Ufd1p Npl4p complex, no gene assigned.
- PAS_chr2-1_0759_M9_misf_G6 [cytoplasm] => 6 N-Acetyl-D-glucosamine 1-phosphate [cytoplasm] + 21 D-Mannose [endoplasmic reticulum] + PAS_chr2-1_0759_misfolding [cytoplasm]. PAS chr2-1 0759 M9 ERAD sec Dsk2p Rad23p Png1p Uba1p complex, no gene assigned.
- PAS_chr2-1_0759_M8_COP_coated [endoplasmic reticulum] => PAS_chr2-1_0759_M8_COP_coated [cytoplasm]. PAS_chr2-1_0759_M8_COPII_common_ERGLA_Sec12p_Sar1p_Sec23p_Sec24p_Erv29p COPII formation, no gene assigned.
- H2O [cytoplasm] + GTP [cytoplasm] + PAS_chr2-1_0759_M8_COP_coated [cytoplasm] => H+ [cytoplasm] + Phosphate [cytoplasm] + GDP [cytoplasm] + PAS_chr2-1_0759_M8 [Golgi]. PAS_chr2-1_0759_M8_COPII_common_ERGLA_Ypt1p_Uso1p_bug1p_Bet3p_Bet5p_Trs20p_Trs23p_Trs31p_Trs33p COPII fusion, no gene assigned.
- 2 H2O [cytoplasm] + 2 GTP [cytoplasm] + PAS_chr2-1_0759_M8_GNG_G4_mature [Golgi] => 2 H+ [cytoplasm] + 2 Phosphate [cytoplasm] + 2 GDP [cytoplasm] + PAS_chr2-1_0759_M8_GNG_G4_mature_COPI_G1 [cytoplasm]. PAS chr2-1 0759 M8 GNG G4 mature GLER COPI formation Arf1p Gea2p Rer1p Erd2p Cop1p Sec26p Sec27p Sec21p Ret2p Sec28p Ret3p, no gene assigned.
- PAS_chr2-1_0759_M8_GNG_G4_mature_COPI_G1 [cytoplasm] => PAS_chr2-1_0759_mature [endoplasmic reticulum]. PAS chr2-1 0759 M8 GNG G4 mature GLER COPI uncoating and fission Rer1p Ret2p Cop1p Sec27p Sec21p Bet1p, no gene assigned.
- PAS_chr2-1_0759_mature [endoplasmic reticulum] => PAS_chr2-1_0759_folding [endoplasmic reticulum membrane]. PAS_chr2-1_0759_M8_GNG_G4_mature_GLER3_final demand, no gene assigned.
- PAS_chr2-1_0759_folding [endoplasmic reticulum membrane] => BDMT_no_1_fwd_complex [cytoplasm]. BDMT_no_1_fwd_complex_formation, no gene assigned.
- PAS_chr2-1_0760_peptide [cytoplasm] => PAS_chr2-1_0760_peptide [mitochondrion]. Importing PAS_chr2-1_0760 into m, no gene assigned.
- PAS_chr2-1_0760_subunit [mitochondrion] => PAS_chr2-1_0760_subunit [cytoplasm]. export PAS_chr2-1_0760 subunit from m, no gene assigned.
- PAS_chr2-1_0760_subunit [mitochondrion] => PAS_chr2-1_0760_subunit [cytoplasm]. export PAS_chr2-1_0760 subunit from m, no gene assigned.
- PAS_chr2-1_0763_peptide [cytoplasm] => PAS_chr2-1_0763_peptide [mitochondrion]. Importing PAS_chr2-1_0763 into m, no gene assigned.
- PAS_chr2-1_0763_subunit [mitochondrion] => PAS_chr2-1_0763_subunit [cytoplasm]. export PAS_chr2-1_0763 subunit from m, no gene assigned.
- PAS_chr2-1_0763_subunit [mitochondrion] => PAS_chr2-1_0763_subunit [cytoplasm]. export PAS_chr2-1_0763 subunit from m, no gene assigned.
- PAS_chr2-1_0776_peptide [cytoplasm] => PAS_chr2-1_0776_peptide [peroxisome]. Importing PAS_chr2-1_0776 into p, no gene assigned.
- PAS_chr2-1_0776_subunit [peroxisome] => PAS_chr2-1_0776_subunit [cytoplasm]. export PAS_chr2-1_0776 subunit from p, no gene assigned.
- PAS_chr2-1_0776_subunit [peroxisome] => PAS_chr2-1_0776_subunit [cytoplasm]. export PAS_chr2-1_0776 subunit from p, no gene assigned.
- H2O [cytoplasm] + PAS_chr2-1_0778_translocate_3 [cytoplasm] => PAS_chr2-1_0778 [endoplasmic reticulum] + PAS_chr2-1_0778_sp [endoplasmic reticulum]. PAS_chr2-1_0778 Signal peptidase, no gene assigned.
- PAS_chr2-1_0778_sp [endoplasmic reticulum] => PAS_chr2-1_0778_sp [cytoplasm]. PAS_chr2-1_0778_export sp to cytosol, no gene assigned.
- 8 Ubiquitin_for_Transfer [cytoplasm] + PAS_chr2-1_0778_M9_misf_G5 [endoplasmic reticulum] => 8 Ubiquitin [cytoplasm] + PAS_chr2-1_0778_M9_misf_G6 [cytoplasm]. PAS_chr2-1_0778_M9_Survaliancecplx formation of misfoled protein_Yos9p_Hrd1p_Hrd3p, no gene assigned.
- PAS_chr2-1_0778_M9_misf_G6 [cytoplasm] => 2 N-Acetyl-D-glucosamine 1-phosphate [cytoplasm] + 7 D-Mannose [endoplasmic reticulum] + PAS_chr2-1_0778_misfolding [cytoplasm]. PAS chr2-1 0778 M9 ERAD sec Dsk2p Rad23p Png1p Uba1p complex, no gene assigned.
- PAS_chr2-1_0778_M8_COP_coated [endoplasmic reticulum] => PAS_chr2-1_0778_M8_COP_coated [cytoplasm]. PAS_chr2-1_0778_M8_COPII_common_ERGLA_Sec12p_Sar1p_Sec23p_Sec24p_Erv29p COPII formation, no gene assigned.
- H2O [cytoplasm] + GTP [cytoplasm] + PAS_chr2-1_0778_M8_COP_coated [cytoplasm] => H+ [cytoplasm] + Phosphate [cytoplasm] + GDP [cytoplasm] + PAS_chr2-1_0778_M8 [Golgi]. PAS_chr2-1_0778_M8_COPII_common_ERGLA_Ypt1p_Uso1p_Bet3p_Bet5p_Trs20p_Trs23p_Trs31p_Trs33p COPII fusion, no gene assigned.
- 4 H2O [cytoplasm] + 4 GTP [cytoplasm] + PAS_chr2-1_0778_M8_GNG_G4_mature [Golgi] => 4 H+ [cytoplasm] + 4 Phosphate [cytoplasm] + 4 GDP [cytoplasm] + PAS_chr2-1_0778_M8_GNG_G4_mature_CPY_G1 [vacuole]. PAS chr2-1 0778 M8 GNG G4 mature CPYI Gga1p Gga2p Arf1p Apl4p Apl2p Apm1p Aps1p Chc1p Clc1p Pep12p Vps45p Vps5p Swa2p, no gene assigned.
- H2O [cytoplasm] + ATP [cytoplasm] + PAS_chr2-1_0778_M8_GNG_G4_mature_CPY_G1 [vacuole] => H+ [cytoplasm] + Phosphate [cytoplasm] + ADP [cytoplasm] + PAS_chr2-1_0778_folding [vacuole]. PAS chr2-1 0778 M8 GNG G4 mature CPYII Vps4p Vps27p Apl6p Aps3p Apm3p Apl5p Vam3p, no gene assigned.
- PAS_chr2-1_0778_folding [vacuole] => MG2er_no_1_fwd_complex [cytoplasm]. MG2er_no_1_fwd_complex_formation, no gene assigned.
- PAS_chr2-1_0778_folding [vacuole] => MG3er_no_1_fwd_complex [cytoplasm]. MG3er_no_1_fwd_complex_formation, no gene assigned.
- PAS_chr2-1_0778_folding [vacuole] => sec_Rot2p_complex [endoplasmic reticulum membrane]. sec_Rot2p_complex_formation, no gene assigned.
- PAS_chr2-1_0786_peptide [cytoplasm] => PAS_chr2-1_0786_peptide [mitochondrion]. Importing PAS_chr2-1_0786 into m, no gene assigned.
- PAS_chr2-1_0786_subunit [mitochondrion] => PAS_chr2-1_0786_subunit [cytoplasm]. export PAS_chr2-1_0786 subunit from m, no gene assigned.
- PAS_chr2-1_0786_subunit [mitochondrion] => PAS_chr2-1_0786_subunit [cytoplasm]. export PAS_chr2-1_0786 subunit from m, no gene assigned.
- H2O [cytoplasm] + PAS_chr2-1_0787_translocate_3 [cytoplasm] => PAS_chr2-1_0787 [endoplasmic reticulum] + PAS_chr2-1_0787_sp [endoplasmic reticulum]. PAS_chr2-1_0787 Signal peptidase, no gene assigned.
- PAS_chr2-1_0787_sp [endoplasmic reticulum] => PAS_chr2-1_0787_sp [cytoplasm]. PAS_chr2-1_0787_export sp to cytosol, no gene assigned.
- 8 Ubiquitin_for_Transfer [cytoplasm] + PAS_chr2-1_0787_OG_M1_M9_misf_G5 [endoplasmic reticulum] => 8 Ubiquitin [cytoplasm] + PAS_chr2-1_0787_OG_M1_M9_misf_G6 [cytoplasm]. PAS_chr2-1_0787_OG_M1_M9_Survaliancecplx formation of misfoled protein_Yos9p_Hrd1p_Hrd3p, no gene assigned.
- PAS_chr2-1_0787_OG_M1_M9_misf_G6 [cytoplasm] => 16 N-Acetyl-D-glucosamine 1-phosphate [cytoplasm] + 57 D-Mannose [endoplasmic reticulum] + PAS_chr2-1_0787_misfolding [cytoplasm]. PAS chr2-1 0787 OG M1 M9 ERAD sec Dsk2p Rad23p Png1p Uba1p complex, no gene assigned.
- PAS_chr2-1_0787_OG_M1_M8_COP_coated [endoplasmic reticulum] => PAS_chr2-1_0787_OG_M1_M8_COP_coated [cytoplasm]. PAS_chr2-1_0787_OG_M1_M8_COPII_common_ERGLA_Sec12p_Sar1p_Sec23p_Sec24p_Erv29p COPII formation, no gene assigned.
- H2O [cytoplasm] + GTP [cytoplasm] + PAS_chr2-1_0787_OG_M1_M8_COP_coated [cytoplasm] => H+ [cytoplasm] + Phosphate [cytoplasm] + GDP [cytoplasm] + PAS_chr2-1_0787_OG_M1_M8 [Golgi]. PAS_chr2-1_0787_OG_M1_M8_COPII_common_ERGLA_Ypt1p_Uso1p_bug1p_Bet3p_Bet5p_Trs20p_Trs23p_Trs31p_Trs33p COPII fusion, no gene assigned.
- H2O [cytoplasm] + GTP [cytoplasm] + PAS_chr2-1_0787_OG_M1_M8_GNG_G4_GOG_G1_mature [Golgi] => H+ [cytoplasm] + Phosphate [cytoplasm] + GDP [cytoplasm] + PAS_chr2-1_0787_folding [cell envelope]. PAS chr2-1 0787 OG M1 M8 GNG G4 GOG G1 mature LDSV Arf1p Sec3p Sec5p Sec6p Sec8p Sec10p Sec15p Exo70p Exo84p Sec4p Chc1p Clc1p, no gene assigned.
- PAS_chr2-1_0787_folding [cell envelope] => FEROc_no_1_fwd_complex [cytoplasm]. FEROc_no_1_fwd_complex_formation, no gene assigned.
- 8 H2O [cytoplasm] + 8 ATP [cytoplasm] + PAS_chr2-1_0794_translocate_3 [cytoplasm] => 8 H+ [cytoplasm] + 8 Phosphate [cytoplasm] + 8 ADP [cytoplasm] + PAS_chr2-1_0794 [endoplasmic reticulum]. PAS_chr2-1_0794_Post_translation_PSTA_sec_BIP_NEFS_complex, no gene assigned.
- H2O [cytoplasm] + PAS_chr2-1_0794_translocate_3 [cytoplasm] => PAS_chr2-1_0794 [endoplasmic reticulum] + PAS_chr2-1_0794_sp [endoplasmic reticulum]. PAS_chr2-1_0794_Signal peptidase, no gene assigned.
- PAS_chr2-1_0794_sp [endoplasmic reticulum] => PAS_chr2-1_0794_sp [cytoplasm]. PAS_chr2-1_0794_export sp to cytosol, no gene assigned.
- 8 Ubiquitin_for_Transfer [cytoplasm] + PAS_chr2-1_0794_DSB_misf_G5 [endoplasmic reticulum] => 8 Ubiquitin [cytoplasm] + PAS_chr2-1_0794_DSB_misf_G6 [cytoplasm]. PAS_chr2-1_0794_DSB_Survaliancecplx formation of misfoled protein_Yos9p_Hrd1p_Hrd3p, no gene assigned.
- PAS_chr2-1_0794_DSB_COP_coated [endoplasmic reticulum] => PAS_chr2-1_0794_DSB_COP_coated [cytoplasm]. PAS_chr2-1_0794_DSB_COPII_common_ERGLA_Sec12p_Sar1p_Sec23p_Sec24p_Erv29p COPII formation, no gene assigned.
- H2O [cytoplasm] + GTP [cytoplasm] + PAS_chr2-1_0794_DSB_COP_coated [cytoplasm] => H+ [cytoplasm] + Phosphate [cytoplasm] + GDP [cytoplasm] + PAS_chr2-1_0794_DSB [Golgi]. PAS_chr2-1_0794_DSB_COPII_common_ERGLA_Ypt1p_Uso1p_Bet3p_Bet5p_Trs20p_Trs23p_Trs31p_Trs33p COPII fusion, no gene assigned.
- PAS_chr2-1_0794_DSB_mature [Golgi] => PAS_chr2-1_0794_folding [cytoplasm]. PAS chr2-1 0794 DSB mature transportFromGolgiToOthercompartment, no gene assigned.
- 41 H2O [cytoplasm] + 41 ATP [cytoplasm] + PAS_chr2-1_0807_translocate_3 [cytoplasm] => 41 H+ [cytoplasm] + 41 Phosphate [cytoplasm] + 41 ADP [cytoplasm] + PAS_chr2-1_0807 [endoplasmic reticulum]. PAS_chr2-1_0807_Post_translation_PSTA_sec_BIP_NEFS_complex, no gene assigned.
- H2O [cytoplasm] + PAS_chr2-1_0807_translocate_3 [cytoplasm] => PAS_chr2-1_0807 [endoplasmic reticulum] + PAS_chr2-1_0807_sp [endoplasmic reticulum]. PAS_chr2-1_0807_Signal peptidase, no gene assigned.
- PAS_chr2-1_0807_sp [endoplasmic reticulum] => PAS_chr2-1_0807_sp [cytoplasm]. PAS_chr2-1_0807_export sp to cytosol, no gene assigned.
- 8 Ubiquitin_for_Transfer [cytoplasm] + PAS_chr2-1_0807_M9_misf_G5 [endoplasmic reticulum] => 8 Ubiquitin [cytoplasm] + PAS_chr2-1_0807_M9_misf_G6 [cytoplasm]. PAS_chr2-1_0807_M9_Survaliancecplx formation of misfoled protein_Yos9p_Hrd1p_Hrd3p, no gene assigned.
- PAS_chr2-1_0807_M9_misf_G6 [cytoplasm] => 4 N-Acetyl-D-glucosamine 1-phosphate [cytoplasm] + 14 D-Mannose [endoplasmic reticulum] + PAS_chr2-1_0807_misfolding [cytoplasm]. PAS chr2-1 0807 M9 ERAD sec Dsk2p Rad23p Png1p Uba1p complex, no gene assigned.
- PAS_chr2-1_0807_M8_COP_coated [endoplasmic reticulum] => PAS_chr2-1_0807_M8_COP_coated [cytoplasm]. PAS_chr2-1_0807_M8_COPII_common_ERGLA_Sec12p_Sar1p_Sec23p_Sec24p_Erv29p COPII formation, no gene assigned.
- H2O [cytoplasm] + GTP [cytoplasm] + PAS_chr2-1_0807_M8_COP_coated [cytoplasm] => H+ [cytoplasm] + Phosphate [cytoplasm] + GDP [cytoplasm] + PAS_chr2-1_0807_M8 [Golgi]. PAS_chr2-1_0807_M8_COPII_common_ERGLA_Ypt1p_Uso1p_bug1p_Bet3p_Bet5p_Trs20p_Trs23p_Trs31p_Trs33p COPII fusion, no gene assigned.
- 4 H2O [cytoplasm] + 4 GTP [cytoplasm] + PAS_chr2-1_0807_M8_GNG_G4_mature [Golgi] => 4 H+ [cytoplasm] + 4 Phosphate [cytoplasm] + 4 GDP [cytoplasm] + PAS_chr2-1_0807_folding [vacuolar membrane]. PAS_chr2-1_0807_M8_GNG_G4_mature_Direct vacuol transit pathway_Apl6p_Aps3p_Apm3p_Apl5p_Vam3p_Clc1p_Chc1p_Arf1p_Swa2p_Vps1p, no gene assigned.
- PAS_chr2-1_0807_folding [vacuolar membrane] => NTP1_no_13_fwd_complex [cytoplasm]. NTP1_no_13_fwd_complex_formation, no gene assigned.
- PAS_chr2-1_0813_peptide [cytoplasm] => PAS_chr2-1_0813_peptide [vacuolar membrane]. Importing PAS_chr2-1_0813 into vm, no gene assigned.
- PAS_chr2-1_0813_subunit [vacuolar membrane] => PAS_chr2-1_0813_subunit [cytoplasm]. export PAS_chr2-1_0813 subunit from vm, no gene assigned.
- PAS_chr2-1_0813_subunit [vacuolar membrane] => PAS_chr2-1_0813_subunit [cytoplasm]. export PAS_chr2-1_0813 subunit from vm, no gene assigned.
- 5 H2O [cytoplasm] + 5 ATP [cytoplasm] + PAS_chr2-1_0850_translocate_3 [cytoplasm] => 5 H+ [cytoplasm] + 5 Phosphate [cytoplasm] + 5 ADP [cytoplasm] + PAS_chr2-1_0850 [endoplasmic reticulum]. PAS_chr2-1_0850_Post_translation_PSTA_sec_BIP_NEFS_complex, no gene assigned.
- H2O [cytoplasm] + PAS_chr2-1_0850_translocate_3 [cytoplasm] => PAS_chr2-1_0850 [endoplasmic reticulum] + PAS_chr2-1_0850_sp [endoplasmic reticulum]. PAS_chr2-1_0850_Signal peptidase, no gene assigned.
- PAS_chr2-1_0850_sp [endoplasmic reticulum] => PAS_chr2-1_0850_sp [cytoplasm]. PAS_chr2-1_0850_export sp to cytosol, no gene assigned.
- 8 Ubiquitin_for_Transfer [cytoplasm] + PAS_chr2-1_0850_DSB_misf_G5 [endoplasmic reticulum] => 8 Ubiquitin [cytoplasm] + PAS_chr2-1_0850_DSB_misf_G6 [cytoplasm]. PAS_chr2-1_0850_DSB_Survaliancecplx formation of misfoled protein_Yos9p_Hrd1p_Hrd3p, no gene assigned.
- PAS_chr2-1_0850_DSB_COP_coated [endoplasmic reticulum] => PAS_chr2-1_0850_DSB_COP_coated [cytoplasm]. PAS_chr2-1_0850_DSB_COPII_common_ERGLA_Sec12p_Sar1p_Sec23p_Sec24p_Erv29p COPII formation, no gene assigned.
- H2O [cytoplasm] + GTP [cytoplasm] + PAS_chr2-1_0850_DSB_COP_coated [cytoplasm] => H+ [cytoplasm] + Phosphate [cytoplasm] + GDP [cytoplasm] + PAS_chr2-1_0850_DSB [Golgi]. PAS_chr2-1_0850_DSB_COPII_common_ERGLA_Ypt1p_Uso1p_Bet3p_Bet5p_Trs20p_Trs23p_Trs31p_Trs33p COPII fusion, no gene assigned.
- PAS_chr2-1_0850_DSB_mature [Golgi] => PAS_chr2-1_0850_folding [mitochondrion]. PAS chr2-1 0850 DSB mature transportFromGolgiToOthercompartment, no gene assigned.
- PAS_chr2-1_0850_folding [mitochondrion] + 2 PAS_chr1-1_0322_folding [mitochondrion] + PAS_chr1-4_0313_folding [mitochondrion] + PAS_chr4_0018_folding [mitochondrion] => CYOR_u6m_no_1_fwd_complex [cytoplasm]. CYOR_u6m_no_1_fwd_complex_formation, no gene assigned.
- PAS_chr2-1_0853_peptide [cytoplasm] => PAS_chr2-1_0853_peptide [mitochondrion]. Importing PAS_chr2-1_0853 into m, no gene assigned.
- PAS_chr2-1_0853_subunit [mitochondrion] => PAS_chr2-1_0853_subunit [cytoplasm]. export PAS_chr2-1_0853 subunit from m, no gene assigned.
- PAS_chr2-1_0853_subunit [mitochondrion] => PAS_chr2-1_0853_subunit [cytoplasm]. export PAS_chr2-1_0853 subunit from m, no gene assigned.
- PAS_chr2-1_0856_peptide [cytoplasm] => PAS_chr2-1_0856_peptide [mitochondrion]. Importing PAS_chr2-1_0856 into m, no gene assigned.
- PAS_chr2-1_0856_subunit [mitochondrion] => PAS_chr2-1_0856_subunit [cytoplasm]. export PAS_chr2-1_0856 subunit from m, no gene assigned.
- PAS_chr2-1_0856_subunit [mitochondrion] => PAS_chr2-1_0856_subunit [cytoplasm]. export PAS_chr2-1_0856 subunit from m, no gene assigned.
- PAS_chr2-1_0862_peptide [cytoplasm] => PAS_chr2-1_0862_peptide [mitochondrion]. Importing PAS_chr2-1_0862 into m, no gene assigned.
- PAS_chr2-1_0862_subunit [mitochondrion] => PAS_chr2-1_0862_subunit [cytoplasm]. export PAS_chr2-1_0862 subunit from m, no gene assigned.
- PAS_chr2-1_0862_subunit [mitochondrion] => PAS_chr2-1_0862_subunit [cytoplasm]. export PAS_chr2-1_0862 subunit from m, no gene assigned.
- PAS_chr2-1_0864_peptide [cytoplasm] => PAS_chr2-1_0864_peptide [mitochondrion]. Importing PAS_chr2-1_0864 into m, no gene assigned.
- PAS_chr2-1_0864_subunit [mitochondrion] => PAS_chr2-1_0864_subunit [cytoplasm]. export PAS_chr2-1_0864 subunit from m, no gene assigned.
- PAS_chr2-1_0864_subunit [mitochondrion] => PAS_chr2-1_0864_subunit [cytoplasm]. export PAS_chr2-1_0864 subunit from m, no gene assigned.
- PAS_chr2-1_0868_peptide [cytoplasm] => PAS_chr2-1_0868_peptide [nucleus]. Importing PAS_chr2-1_0868 into n, no gene assigned.
- PAS_chr2-1_0868_subunit [nucleus] => PAS_chr2-1_0868_subunit [cytoplasm]. export PAS_chr2-1_0868 subunit from n, no gene assigned.
- PAS_chr2-1_0868_subunit [nucleus] => PAS_chr2-1_0868_subunit [cytoplasm]. export PAS_chr2-1_0868 subunit from n, no gene assigned.
- 16 H2O [cytoplasm] + 16 ATP [cytoplasm] + PAS_chr2-1_0878_translocate_3 [cytoplasm] => 16 H+ [cytoplasm] + 16 Phosphate [cytoplasm] + 16 ADP [cytoplasm] + PAS_chr2-1_0878 [endoplasmic reticulum]. PAS_chr2-1_0878_Post_translation_PSTA_sec_BIP_NEFS_complex, no gene assigned.
- H2O [cytoplasm] + PAS_chr2-1_0878_translocate_3 [cytoplasm] => PAS_chr2-1_0878 [endoplasmic reticulum] + PAS_chr2-1_0878_sp [endoplasmic reticulum]. PAS_chr2-1_0878_Signal peptidase, no gene assigned.
- PAS_chr2-1_0878_sp [endoplasmic reticulum] => PAS_chr2-1_0878_sp [cytoplasm]. PAS_chr2-1_0878_export sp to cytosol, no gene assigned.
- 8 Ubiquitin_for_Transfer [cytoplasm] + PAS_chr2-1_0878_M9_misf_G5 [endoplasmic reticulum] => 8 Ubiquitin [cytoplasm] + PAS_chr2-1_0878_M9_misf_G6 [cytoplasm]. PAS chr2-1 0878 M9 ERADM sec Sbh1p Sss1p Ssh1p Cdc48p Ubx2p Ufd1p Npl4p complex, no gene assigned.
- PAS_chr2-1_0878_M9_misf_G6 [cytoplasm] => 4 N-Acetyl-D-glucosamine 1-phosphate [cytoplasm] + 14 D-Mannose [endoplasmic reticulum] + PAS_chr2-1_0878_misfolding [cytoplasm]. PAS chr2-1 0878 M9 ERAD sec Dsk2p Rad23p Png1p Uba1p complex, no gene assigned.
- PAS_chr2-1_0878_M8_COP_coated [endoplasmic reticulum] => PAS_chr2-1_0878_M8_COP_coated [cytoplasm]. PAS_chr2-1_0878_M8_COPII_common_ERGLA_Sec12p_Sar1p_Sec23p_Sec24p_Erv29p COPII formation, no gene assigned.
- H2O [cytoplasm] + GTP [cytoplasm] + PAS_chr2-1_0878_M8_COP_coated [cytoplasm] => H+ [cytoplasm] + Phosphate [cytoplasm] + GDP [cytoplasm] + PAS_chr2-1_0878_M8 [Golgi]. PAS_chr2-1_0878_M8_COPII_common_ERGLA_Ypt1p_Uso1p_bug1p_Bet3p_Bet5p_Trs20p_Trs23p_Trs31p_Trs33p COPII fusion, no gene assigned.
- 2 H2O [cytoplasm] + 2 GTP [cytoplasm] + PAS_chr2-1_0878_M8_GNG_G4_mature [Golgi] => 2 H+ [cytoplasm] + 2 Phosphate [cytoplasm] + 2 GDP [cytoplasm] + PAS_chr2-1_0878_M8_GNG_G4_mature_COPI_G1 [cytoplasm]. PAS chr2-1 0878 M8 GNG G4 mature GLER COPI formation Arf1p Gea2p Rer1p Erd2p Cop1p Sec26p Sec27p Sec21p Ret2p Sec28p Ret3p, no gene assigned.
- PAS_chr2-1_0878_M8_GNG_G4_mature_COPI_G1 [cytoplasm] => PAS_chr2-1_0878_mature [endoplasmic reticulum]. PAS chr2-1 0878 M8 GNG G4 mature GLER COPI uncoating and fission Rer1p Ret2p Cop1p Sec27p Sec21p Bet1p, no gene assigned.
- PAS_chr2-1_0878_mature [endoplasmic reticulum] => PAS_chr2-1_0878_folding [endoplasmic reticulum membrane]. PAS_chr2-1_0878_M8_GNG_G4_mature_GLER3_final demand, no gene assigned.
- PAS_chr2-1_0878_folding [endoplasmic reticulum membrane] => PCDAGAT_no_1_fwd_complex [cytoplasm]. PCDAGAT_no_1_fwd_complex_formation, no gene assigned.
- 13 H2O [cytoplasm] + 13 ATP [cytoplasm] + PAS_chr2-2_0009_translocate_3 [cytoplasm] => 13 H+ [cytoplasm] + 13 Phosphate [cytoplasm] + 13 ADP [cytoplasm] + PAS_chr2-2_0009 [endoplasmic reticulum]. PAS_chr2-2_0009_Post_translation_PSTA_sec_BIP_NEFS_complex, no gene assigned.
- H2O [cytoplasm] + PAS_chr2-2_0009_translocate_3 [cytoplasm] => PAS_chr2-2_0009 [endoplasmic reticulum] + PAS_chr2-2_0009_sp [endoplasmic reticulum]. PAS_chr2-2_0009_Signal peptidase, no gene assigned.
- PAS_chr2-2_0009_sp [endoplasmic reticulum] => PAS_chr2-2_0009_sp [cytoplasm]. PAS_chr2-2_0009_export sp to cytosol, no gene assigned.
- 8 Ubiquitin_for_Transfer [cytoplasm] + PAS_chr2-2_0009_misf_G5 [endoplasmic reticulum] => 8 Ubiquitin [cytoplasm] + PAS_chr2-2_0009_misf_G6 [cytoplasm]. PAS_chr2-2_0009_Survaliancecplx formation of misfoled protein_Yos9p_Hrd1p_Hrd3p, no gene assigned.
- PAS_chr2-2_0009_COP_coated [endoplasmic reticulum] => PAS_chr2-2_0009_COP_coated [cytoplasm]. PAS_chr2-2_0009_COPII_common_ERGLA_Sec12p_Sar1p_Sec23p_Sec24p_Erv29p COPII formation, no gene assigned.
- H2O [cytoplasm] + GTP [cytoplasm] + PAS_chr2-2_0009_COP_coated [cytoplasm] => H+ [cytoplasm] + Phosphate [cytoplasm] + GDP [cytoplasm] + PAS_chr2-2_0009 [Golgi]. PAS_chr2-2_0009_COPII_common_ERGLA_Ypt1p_Uso1p_bug1p_Bet3p_Bet5p_Trs20p_Trs23p_Trs31p_Trs33p COPII fusion, no gene assigned.
- H2O [cytoplasm] + GTP [cytoplasm] + PAS_chr2-2_0009_mature [Golgi] => H+ [cytoplasm] + Phosphate [cytoplasm] + GDP [cytoplasm] + PAS_chr2-2_0009_folding [cell envelope]. PAS chr2-2 0009 mature LDSV Arf1p Sec3p Sec5p Sec6p Sec8p Sec10p Sec15p Exo70p Exo84p Sec4p Chc1p Clc1p, no gene assigned.
- PAS_chr2-2_0009_folding [cell envelope] => FE2t_no_2_fwd_complex [cytoplasm]. FE2t_no_2_fwd_complex_formation, no gene assigned.
- 16 H2O [cytoplasm] + 16 ATP [cytoplasm] + PAS_chr2-2_0017_translocate_3 [cytoplasm] => 16 H+ [cytoplasm] + 16 Phosphate [cytoplasm] + 16 ADP [cytoplasm] + PAS_chr2-2_0017 [endoplasmic reticulum]. PAS_chr2-2_0017_Post_translation_PSTA_sec_BIP_NEFS_complex, no gene assigned.
- H2O [cytoplasm] + PAS_chr2-2_0017_translocate_3 [cytoplasm] => PAS_chr2-2_0017 [endoplasmic reticulum] + PAS_chr2-2_0017_sp [endoplasmic reticulum]. PAS_chr2-2_0017_Signal peptidase, no gene assigned.
- PAS_chr2-2_0017_sp [endoplasmic reticulum] => PAS_chr2-2_0017_sp [cytoplasm]. PAS_chr2-2_0017_export sp to cytosol, no gene assigned.
- 8 Ubiquitin_for_Transfer [cytoplasm] + PAS_chr2-2_0017_M9_misf_G5 [endoplasmic reticulum] => 8 Ubiquitin [cytoplasm] + PAS_chr2-2_0017_M9_misf_G6 [cytoplasm]. PAS_chr2-2_0017_M9_Survaliancecplx formation of misfoled protein_Yos9p_Hrd1p_Hrd3p, no gene assigned.
- PAS_chr2-2_0017_M9_misf_G6 [cytoplasm] => 8 N-Acetyl-D-glucosamine 1-phosphate [cytoplasm] + 28 D-Mannose [endoplasmic reticulum] + PAS_chr2-2_0017_misfolding [cytoplasm]. PAS chr2-2 0017 M9 ERAD sec Dsk2p Rad23p Png1p Uba1p complex, no gene assigned.
- PAS_chr2-2_0017_M8_COP_coated [endoplasmic reticulum] => PAS_chr2-2_0017_M8_COP_coated [cytoplasm]. PAS_chr2-2_0017_M8_COPII_common_ERGLA_Sec12p_Sar1p_Sec23p_Sec24p_Erv29p COPII formation, no gene assigned.
- H2O [cytoplasm] + GTP [cytoplasm] + PAS_chr2-2_0017_M8_COP_coated [cytoplasm] => H+ [cytoplasm] + Phosphate [cytoplasm] + GDP [cytoplasm] + PAS_chr2-2_0017_M8 [Golgi]. PAS_chr2-2_0017_M8_COPII_common_ERGLA_Ypt1p_Uso1p_bug1p_Bet3p_Bet5p_Trs20p_Trs23p_Trs31p_Trs33p COPII fusion, no gene assigned.
- 4 H2O [cytoplasm] + 4 GTP [cytoplasm] + PAS_chr2-2_0017_M8_GNG_G4_mature [Golgi] => 4 H+ [cytoplasm] + 4 Phosphate [cytoplasm] + 4 GDP [cytoplasm] + PAS_chr2-2_0017_folding [vacuolar membrane]. PAS_chr2-2_0017_M8_GNG_G4_mature_Direct vacuol transit pathway_Apl6p_Aps3p_Apm3p_Apl5p_Vam3p_Clc1p_Chc1p_Arf1p_Swa2p_Vps1p, no gene assigned.
- PAS_chr2-2_0017_folding [vacuolar membrane] => NDP3_no_2_fwd_complex [cytoplasm]. NDP3_no_2_fwd_complex_formation, no gene assigned.
- 11 H2O [cytoplasm] + 11 ATP [cytoplasm] + PAS_chr2-2_0021_translocate_3 [cytoplasm] => 11 H+ [cytoplasm] + 11 Phosphate [cytoplasm] + 11 ADP [cytoplasm] + PAS_chr2-2_0021 [endoplasmic reticulum]. PAS_chr2-2_0021_Post_translation_PSTA_sec_BIP_NEFS_complex, no gene assigned.
- H2O [cytoplasm] + PAS_chr2-2_0021_translocate_3 [cytoplasm] => PAS_chr2-2_0021 [endoplasmic reticulum] + PAS_chr2-2_0021_sp [endoplasmic reticulum]. PAS_chr2-2_0021_Signal peptidase, no gene assigned.
- PAS_chr2-2_0021_sp [endoplasmic reticulum] => PAS_chr2-2_0021_sp [cytoplasm]. PAS_chr2-2_0021_export sp to cytosol, no gene assigned.
- 8 Ubiquitin_for_Transfer [cytoplasm] + PAS_chr2-2_0021_misf_G5 [endoplasmic reticulum] => 8 Ubiquitin [cytoplasm] + PAS_chr2-2_0021_misf_G6 [cytoplasm]. PAS_chr2-2_0021_Survaliancecplx formation of misfoled protein_Yos9p_Hrd1p_Hrd3p, no gene assigned.
- PAS_chr2-2_0021_COP_coated [endoplasmic reticulum] => PAS_chr2-2_0021_COP_coated [cytoplasm]. PAS_chr2-2_0021_COPII_common_ERGLA_Sec12p_Sar1p_Sec23p_Sec24p_Erv29p COPII formation, no gene assigned.
- H2O [cytoplasm] + GTP [cytoplasm] + PAS_chr2-2_0021_COP_coated [cytoplasm] => H+ [cytoplasm] + Phosphate [cytoplasm] + GDP [cytoplasm] + PAS_chr2-2_0021 [Golgi]. PAS_chr2-2_0021_COPII_common_ERGLA_Ypt1p_Uso1p_Bet3p_Bet5p_Trs20p_Trs23p_Trs31p_Trs33p COPII fusion, no gene assigned.
- PAS_chr2-2_0021_mature [Golgi] => PAS_chr2-2_0021_folding [mitochondrion]. PAS chr2-2 0021 mature transportFromGolgiToOthercompartment, no gene assigned.
- PAS_chr2-2_0021_folding [mitochondrion] => DHORDfum_no_1_fwd_complex [cytoplasm]. DHORDfum_no_1_fwd_complex_formation, no gene assigned.
- PAS_chr2-2_0021_folding [mitochondrion] => DHORD4i_no_1_fwd_complex [cytoplasm]. DHORD4i_no_1_fwd_complex_formation, no gene assigned.
- PAS_chr2-2_0021_folding [mitochondrion] => DHORDi_no_1_fwd_complex [cytoplasm]. DHORDi_no_1_fwd_complex_formation, no gene assigned.
- PAS_chr2-2_0021_folding [mitochondrion] => DHORDm_no_1_fwd_complex [cytoplasm]. DHORDm_no_1_fwd_complex_formation, no gene assigned.
- PAS_chr2-2_0021_folding [mitochondrion] => DHORDm_no_1_rvs_complex [cytoplasm]. DHORDm_no_1_rvs_complex_formation, no gene assigned.
- 4 H2O [cytoplasm] + 4 ATP [cytoplasm] + PAS_chr2-2_0035_translocate_3 [cytoplasm] => 4 H+ [cytoplasm] + 4 Phosphate [cytoplasm] + 4 ADP [cytoplasm] + PAS_chr2-2_0035 [endoplasmic reticulum]. PAS_chr2-2_0035_Post_translation_PSTA_sec_BIP_NEFS_complex, no gene assigned.
- H2O [cytoplasm] + PAS_chr2-2_0035_translocate_3 [cytoplasm] => PAS_chr2-2_0035 [endoplasmic reticulum] + PAS_chr2-2_0035_sp [endoplasmic reticulum]. PAS_chr2-2_0035_Signal peptidase, no gene assigned.
- PAS_chr2-2_0035_sp [endoplasmic reticulum] => PAS_chr2-2_0035_sp [cytoplasm]. PAS_chr2-2_0035_export sp to cytosol, no gene assigned.
- 8 Ubiquitin_for_Transfer [cytoplasm] + PAS_chr2-2_0035_misf_G5 [endoplasmic reticulum] => 8 Ubiquitin [cytoplasm] + PAS_chr2-2_0035_misf_G6 [cytoplasm]. PAS_chr2-2_0035_Survaliancecplx formation of misfoled protein_Yos9p_Hrd1p_Hrd3p, no gene assigned.
- PAS_chr2-2_0035_COP_coated [endoplasmic reticulum] => PAS_chr2-2_0035_COP_coated [cytoplasm]. PAS_chr2-2_0035_COPII_common_ERGLA_Sec12p_Sar1p_Sec23p_Sec24p_Erv29p COPII formation, no gene assigned.
- H2O [cytoplasm] + GTP [cytoplasm] + PAS_chr2-2_0035_COP_coated [cytoplasm] => H+ [cytoplasm] + Phosphate [cytoplasm] + GDP [cytoplasm] + PAS_chr2-2_0035 [Golgi]. PAS_chr2-2_0035_COPII_common_ERGLA_Ypt1p_Uso1p_bug1p_Bet3p_Bet5p_Trs20p_Trs23p_Trs31p_Trs33p COPII fusion, no gene assigned.
- PAS_chr2-2_0035_mature [Golgi] => PAS_chr2-2_0035_folding [mitochondrion]. PAS chr2-2 0035 mature transportFromGolgiToOthercompartment, no gene assigned.
- 15 H2O [cytoplasm] + 15 ATP [cytoplasm] + PAS_chr2-2_0036_translocate_3 [cytoplasm] => 15 H+ [cytoplasm] + 15 Phosphate [cytoplasm] + 15 ADP [cytoplasm] + PAS_chr2-2_0036 [endoplasmic reticulum]. PAS_chr2-2_0036_Post_translation_PSTA_sec_BIP_NEFS_complex, no gene assigned.
- H2O [cytoplasm] + PAS_chr2-2_0036_translocate_3 [cytoplasm] => PAS_chr2-2_0036 [endoplasmic reticulum] + PAS_chr2-2_0036_sp [endoplasmic reticulum]. PAS_chr2-2_0036_Signal peptidase, no gene assigned.
- PAS_chr2-2_0036_sp [endoplasmic reticulum] => PAS_chr2-2_0036_sp [cytoplasm]. PAS_chr2-2_0036_export sp to cytosol, no gene assigned.
- 8 Ubiquitin_for_Transfer [cytoplasm] + PAS_chr2-2_0036_M9_misf_G5 [endoplasmic reticulum] => 8 Ubiquitin [cytoplasm] + PAS_chr2-2_0036_M9_misf_G6 [cytoplasm]. PAS chr2-2 0036 M9 ERADM sec Sbh1p Sss1p Ssh1p Cdc48p Ubx2p Ufd1p Npl4p complex, no gene assigned.
- PAS_chr2-2_0036_M9_misf_G6 [cytoplasm] => 2 N-Acetyl-D-glucosamine 1-phosphate [cytoplasm] + 7 D-Mannose [endoplasmic reticulum] + PAS_chr2-2_0036_misfolding [cytoplasm]. PAS chr2-2 0036 M9 ERAD sec Dsk2p Rad23p Png1p Uba1p complex, no gene assigned.
- PAS_chr2-2_0036_M8_COP_coated [endoplasmic reticulum] => PAS_chr2-2_0036_M8_COP_coated [cytoplasm]. PAS_chr2-2_0036_M8_COPII_common_ERGLA_Sec12p_Sar1p_Sec23p_Sec24p_Erv29p COPII formation, no gene assigned.
- H2O [cytoplasm] + GTP [cytoplasm] + PAS_chr2-2_0036_M8_COP_coated [cytoplasm] => H+ [cytoplasm] + Phosphate [cytoplasm] + GDP [cytoplasm] + PAS_chr2-2_0036_M8 [Golgi]. PAS_chr2-2_0036_M8_COPII_common_ERGLA_Ypt1p_Uso1p_bug1p_Bet3p_Bet5p_Trs20p_Trs23p_Trs31p_Trs33p COPII fusion, no gene assigned.
- 2 H2O [cytoplasm] + 2 GTP [cytoplasm] + PAS_chr2-2_0036_M8_GNG_G4_mature [Golgi] => 2 H+ [cytoplasm] + 2 Phosphate [cytoplasm] + 2 GDP [cytoplasm] + PAS_chr2-2_0036_M8_GNG_G4_mature_COPI_G1 [cytoplasm]. PAS chr2-2 0036 M8 GNG G4 mature GLER COPI formation Arf1p Gea2p Rer1p Erd2p Cop1p Sec26p Sec27p Sec21p Ret2p Sec28p Ret3p, no gene assigned.
- PAS_chr2-2_0036_M8_GNG_G4_mature_COPI_G1 [cytoplasm] => PAS_chr2-2_0036_mature [endoplasmic reticulum]. PAS chr2-2 0036 M8 GNG G4 mature GLER COPI uncoating and fission Rer1p Ret2p Cop1p Sec27p Sec21p Bet1p, no gene assigned.
- PAS_chr2-2_0036_mature [endoplasmic reticulum] => PAS_chr2-2_0036_folding [endoplasmic reticulum membrane]. PAS_chr2-2_0036_M8_GNG_G4_mature_GLER3_final demand, no gene assigned.
- PAS_chr2-2_0036_folding [endoplasmic reticulum membrane] => BMTer_no_6_fwd_complex [cytoplasm]. BMTer_no_6_fwd_complex_formation, no gene assigned.
- PAS_chr2-2_0036_folding [endoplasmic reticulum membrane] => DOLPMT2_no_1_fwd_complex [cytoplasm]. DOLPMT2_no_1_fwd_complex_formation, no gene assigned.
- PAS_chr2-2_0036_folding [endoplasmic reticulum membrane] => DOLPMT4_no_1_fwd_complex [cytoplasm]. DOLPMT4_no_1_fwd_complex_formation, no gene assigned.
- PAS_chr2-2_0036_folding [endoplasmic reticulum membrane] => GPIMTer_no_6_fwd_complex [cytoplasm]. GPIMTer_no_6_fwd_complex_formation, no gene assigned.
- PAS_chr2-2_0036_folding [endoplasmic reticulum membrane] => H5MTer_no_6_fwd_complex [cytoplasm]. H5MTer_no_6_fwd_complex_formation, no gene assigned.
- PAS_chr2-2_0036_folding [endoplasmic reticulum membrane] => H6MTer_no_6_fwd_complex [cytoplasm]. H6MTer_no_6_fwd_complex_formation, no gene assigned.
- PAS_chr2-2_0036_folding [endoplasmic reticulum membrane] => H6MTer_no_6_rvs_complex [cytoplasm]. H6MTer_no_6_rvs_complex_formation, no gene assigned.
- 14 H2O [cytoplasm] + 14 ATP [cytoplasm] + PAS_chr2-2_0039_translocate_3 [cytoplasm] => 14 H+ [cytoplasm] + 14 Phosphate [cytoplasm] + 14 ADP [cytoplasm] + PAS_chr2-2_0039 [endoplasmic reticulum]. PAS_chr2-2_0039_Post_translation_PSTA_sec_BIP_NEFS_complex, no gene assigned.
- H2O [cytoplasm] + PAS_chr2-2_0039_translocate_3 [cytoplasm] => PAS_chr2-2_0039 [endoplasmic reticulum] + PAS_chr2-2_0039_sp [endoplasmic reticulum]. PAS_chr2-2_0039_Signal peptidase, no gene assigned.
- PAS_chr2-2_0039_sp [endoplasmic reticulum] => PAS_chr2-2_0039_sp [cytoplasm]. PAS_chr2-2_0039_export sp to cytosol, no gene assigned.
- 8 Ubiquitin_for_Transfer [cytoplasm] + PAS_chr2-2_0039_M9_misf_G5 [endoplasmic reticulum] => 8 Ubiquitin [cytoplasm] + PAS_chr2-2_0039_M9_misf_G6 [cytoplasm]. PAS chr2-2 0039 M9 ERADM sec Sbh1p Sss1p Ssh1p Cdc48p Ubx2p Ufd1p Npl4p complex, no gene assigned.
- PAS_chr2-2_0039_M9_misf_G6 [cytoplasm] => 2 N-Acetyl-D-glucosamine 1-phosphate [cytoplasm] + 7 D-Mannose [endoplasmic reticulum] + PAS_chr2-2_0039_misfolding [cytoplasm]. PAS chr2-2 0039 M9 ERAD sec Dsk2p Rad23p Png1p Uba1p complex, no gene assigned.
- PAS_chr2-2_0039_M8_COP_coated [endoplasmic reticulum] => PAS_chr2-2_0039_M8_COP_coated [cytoplasm]. PAS_chr2-2_0039_M8_COPII_common_ERGLA_Sec12p_Sar1p_Sec23p_Sec24p_Erv29p COPII formation, no gene assigned.
- H2O [cytoplasm] + GTP [cytoplasm] + PAS_chr2-2_0039_M8_COP_coated [cytoplasm] => H+ [cytoplasm] + Phosphate [cytoplasm] + GDP [cytoplasm] + PAS_chr2-2_0039_M8 [Golgi]. PAS_chr2-2_0039_M8_COPII_common_ERGLA_Ypt1p_Uso1p_bug1p_Bet3p_Bet5p_Trs20p_Trs23p_Trs31p_Trs33p COPII fusion, no gene assigned.
- 2 H2O [cytoplasm] + 2 GTP [cytoplasm] + PAS_chr2-2_0039_M8_GNG_G4_mature [Golgi] => 2 H+ [cytoplasm] + 2 Phosphate [cytoplasm] + 2 GDP [cytoplasm] + PAS_chr2-2_0039_M8_GNG_G4_mature_COPI_G1 [cytoplasm]. PAS chr2-2 0039 M8 GNG G4 mature GLER COPI formation Arf1p Gea2p Rer1p Erd2p Cop1p Sec26p Sec27p Sec21p Ret2p Sec28p Ret3p, no gene assigned.
- PAS_chr2-2_0039_M8_GNG_G4_mature_COPI_G1 [cytoplasm] => PAS_chr2-2_0039_mature [endoplasmic reticulum]. PAS chr2-2 0039 M8 GNG G4 mature GLER COPI uncoating and fission Rer1p Ret2p Cop1p Sec27p Sec21p Bet1p, no gene assigned.
- PAS_chr2-2_0039_mature [endoplasmic reticulum] => PAS_chr2-2_0039_folding [endoplasmic reticulum membrane]. PAS_chr2-2_0039_M8_GNG_G4_mature_GLER3_final demand, no gene assigned.
- PAS_chr2-2_0039_folding [endoplasmic reticulum membrane] => BMTer_no_8_fwd_complex [cytoplasm]. BMTer_no_8_fwd_complex_formation, no gene assigned.
- PAS_chr2-2_0039_folding [endoplasmic reticulum membrane] => GPIMTer_no_7_fwd_complex [cytoplasm]. GPIMTer_no_7_fwd_complex_formation, no gene assigned.
- PAS_chr2-2_0039_folding [endoplasmic reticulum membrane] => H5MTer_no_7_fwd_complex [cytoplasm]. H5MTer_no_7_fwd_complex_formation, no gene assigned.
- PAS_chr2-2_0039_folding [endoplasmic reticulum membrane] => H6MTer_no_8_fwd_complex [cytoplasm]. H6MTer_no_8_fwd_complex_formation, no gene assigned.
- PAS_chr2-2_0039_folding [endoplasmic reticulum membrane] => H6MTer_no_8_rvs_complex [cytoplasm]. H6MTer_no_8_rvs_complex_formation, no gene assigned.
- 11 H2O [cytoplasm] + 11 ATP [cytoplasm] + PAS_chr2-2_0044_translocate_3 [cytoplasm] => 11 H+ [cytoplasm] + 11 Phosphate [cytoplasm] + 11 ADP [cytoplasm] + PAS_chr2-2_0044 [endoplasmic reticulum]. PAS_chr2-2_0044_Post_translation_PSTA_sec_BIP_NEFS_complex, no gene assigned.
- H2O [cytoplasm] + PAS_chr2-2_0044_translocate_3 [cytoplasm] => PAS_chr2-2_0044 [endoplasmic reticulum] + PAS_chr2-2_0044_sp [endoplasmic reticulum]. PAS_chr2-2_0044_Signal peptidase, no gene assigned.
- PAS_chr2-2_0044_sp [endoplasmic reticulum] => PAS_chr2-2_0044_sp [cytoplasm]. PAS_chr2-2_0044_export sp to cytosol, no gene assigned.
- 8 Ubiquitin_for_Transfer [cytoplasm] + PAS_chr2-2_0044_misf_G5 [endoplasmic reticulum] => 8 Ubiquitin [cytoplasm] + PAS_chr2-2_0044_misf_G6 [cytoplasm]. PAS_chr2-2_0044_ERADM_sec_Sbh1p_Sss1p_Ssh1p_Cdc48p_Ubx2p_Ufd1p_Npl4p_complex, no gene assigned.
- PAS_chr2-2_0044_COP_coated [endoplasmic reticulum] => PAS_chr2-2_0044_COP_coated [cytoplasm]. PAS_chr2-2_0044_COPII_common_ERGLA_Sec12p_Sar1p_Sec23p_Sec24p_Erv29p COPII formation, no gene assigned.
- H2O [cytoplasm] + GTP [cytoplasm] + PAS_chr2-2_0044_COP_coated [cytoplasm] => H+ [cytoplasm] + Phosphate [cytoplasm] + GDP [cytoplasm] + PAS_chr2-2_0044 [Golgi]. PAS_chr2-2_0044_COPII_common_ERGLA_Ypt1p_Uso1p_bug1p_Bet3p_Bet5p_Trs20p_Trs23p_Trs31p_Trs33p COPII fusion, no gene assigned.
- 2 H2O [cytoplasm] + 2 GTP [cytoplasm] + PAS_chr2-2_0044_mature [Golgi] => 2 H+ [cytoplasm] + 2 Phosphate [cytoplasm] + 2 GDP [cytoplasm] + PAS_chr2-2_0044_mature_COPI_G1 [cytoplasm]. PAS chr2-2 0044 mature GLER COPI formation Arf1p Gea2p Rer1p Erd2p Cop1p Sec26p Sec27p Sec21p Ret2p Sec28p Ret3p, no gene assigned.
- PAS_chr2-2_0044_mature_COPI_G1 [cytoplasm] => PAS_chr2-2_0044_mature [endoplasmic reticulum]. PAS chr2-2 0044 mature GLER COPI uncoating and fission Rer1p Ret2p Cop1p Sec27p Sec21p Bet1p, no gene assigned.